TCA cycle in an organism or community that the file does not name
Subsystem of SRR9205796.asm1 (Gibbons-Lab/2021_microbiome_course_data), a genome-scale metabolic model of an organism or community that the file does not name. It holds 5 reactions and 9 genes.
The model file names no subsystems; reactions are grouped by the subsystem or pathway that their identifiers have in BiGG, VMH, KEGG or MetaCyc, so a group may be only a fragment of its pathway.

1. FRD5, EC 1.3.99.1
   Fumarate + Menaquinol 6 => Menaquinone 6 + Succinate  (cytosol)

2. 2-oxoglutarate synthase (rev), EC 1.2.7.3
   2-Oxoglutarate + CoA + Oxidized ferredoxin => H+ + CO2 + Reduced ferredoxin + Succinyl-CoA  (cytosol)
   Genes: k141_122_78 and k141_122_79

3. Pyruvate carboxylase, EC 6.4.1.1
   ATP + Bicarbonate + Pyruvate => ADP + H+ + Oxaloacetate + Phosphate  (cytosol)
   Genes: k141_11_62 or k141_58_23 or k141_58_24 or k141_85_29 or (k141_58_23 and k141_85_29)

4. Pyruvate dehydrogenase (dihydrolipoamide dehydrogenase) reversible, EC 1.8.1.4
   Dihydrolipoamide + NAD+ => H+ + Lipoamide + NADH  (cytosol)
   Genes: k141_117_27 or k141_126_31 or k141_18_27

5. Oxoglutarate dehydrogenase (lipoamide), EC 1.2.4.2
   2-Oxoglutarate + H+ + Lipoamide <=> CO2 + S Succinyldihydrolipoamide  (cytosol)